Thiamine metabolism in Thiomicrospira cyclica ALM1
Subsystem of KBase model GCF_000214825.1, a genome-scale metabolic model of Thiomicrospira cyclica ALM1. It holds 6 reactions and 4 genes.
The model file names no subsystems; reactions are grouped by the subsystem or pathway that their identifiers have in BiGG, VMH, KEGG or MetaCyc, so a group may be only a fragment of its pathway.

- ATP + Toxopyrimidine <-> ADP + H+ + 4-Amino-5-phosphomethyl-2-methylpyrimidine in the cytosol. ATP:4-amino-5-hydroxymethyl-2-methylpyrimidine 5-phosphotransferase (EC 2.7.1.49), encoded by THICY_RS06580.
- ATP + H+ + 4-Amino-5-phosphomethyl-2-methylpyrimidine <-> ADP + 4-Amino-2-methyl-5-diphosphomethylpyrimidine in the cytosol. ATP:4-amino-2-methyl-5-phosphomethylpyrimidine phosphotransferase (EC 2.7.4.7), encoded by THICY_RS06580.
- 4-Methyl-5--2-phosphoethyl-thiazole + 4-Amino-2-methyl-5-diphosphomethylpyrimidine <-> PPi + Thiamine phosphate in the cytosol. 2-methyl-4-amino-5-hydroxymethylpyrimidine-diphosphate:4-methyl-5-(2-phosphoethyl)-thiazole 2-methyl-4-aminopyridine-5-methenyltransferase (EC 2.5.1.3), encoded by THICY_RS06575.
- ATP + H+ + Thiamine phosphate <-> ADP + TPP in the cytosol. ATP:thiamin-phosphate phosphotransferase (EC 2.7.4.16), encoded by THICY_RS05280.
- Glycine -> 3 H+ + Iminoglycine in the cytosol. glycine oxidase (EC 1.4.3.19), encoded by THICY_RS08095.
- Pyruvate + H+ + Glyceraldehyde3-phosphate -> CO2 + 1-deoxy-D-xylulose5-phosphate in the cytosol. 1-Deoxy-D-xylulose-5-phosphate pyruvate-lyase (carboxylating) (EC 2.2.1.7), no gene assigned.

Genes: THICY_RS06575, THICY_RS06580, THICY_RS08095, THICY_RS05280